Nucleotides in an organism or community that the file does not name
Subsystem of zebraGEM2_model (sysbiolux/IDARE-QuickStart), a genome-scale metabolic model of an organism or community that the file does not name. It holds 35 reactions and 32 genes.
The model file names no subsystems; reactions are grouped by the subsystem or pathway that their identifiers have in BiGG, VMH, KEGG or MetaCyc, so a group may be only a fragment of its pathway.

1. ADP phosphohydrolase [plasma membrane], EC 3.1.3, 3.1.3.2, 3.6.1.15
   ADP + H2O => AMP + Phosphate  (extracellular space)
   Genes: entpd8 or entpd1 or entpd3

2. UDP phosphohydrolase [endoplasmic reticulum membrane], EC 3.1.3.2, 3.6.1.5, 3.6.1.6
   H2O + UDP => H+ + Phosphate + UMP  (endoplasmic reticulum lumen)
   Genes: entpd5a

3. UDP phosphohydrolase [plasma membrane], EC 3.1.3.2, 3.6.1.5, 3.6.1.6
   H2O + UDP => H+ + Phosphate + UMP  (extracellular space)
   Genes: cant1a or entpd8 or entpd1 or cant1b or entpd6 or entpd3

4. Uridine 5'-monophosphate phosphohydrolase [plasma membrane], EC 3.1.3.5
   H2O + UMP => Phosphate + Uridine  (extracellular space)
   Genes: nt5e

5. ATP:UDP phosphotransferase [mitochondria], EC 2.7.4.6
   ATP + UDP <=> ADP + UTP  (mitochondrial matrix)
   Genes: nme6

6. ATP:UMP phosphotransferase [mitochondria], EC 2.7.4.14, 2.7.4.22, 2.7.4.4
   ATP + UMP <=> ADP + UDP  (mitochondrial matrix)
   Genes: cmpk2

7. UTP phosphohydrolase [plasma membrane], EC 3.1.3.2, 3.6.1.15, 3.6.1.39
   H2O + UTP => Phosphate + UDP  (extracellular space)
   Genes: entpd8 or entpd1 or entpd3

8. AMP aminohydrolase [cytosol], EC 3.5.4.17, 3.5.4.6
   AMP + H2O => IMP + Ammonia  (cytoplasm)
   Genes: ampd3b or ampd1 or ampd3a or ampd2b

9. Adenosine 5'-monophosphate phosphohydrolase [plasma membrane], EC 3.1.3.5
   AMP + H2O => Adenosine + Phosphate  (extracellular space)
   Genes: nt5e

10. Adenosine aminohydrolase [plasma membrane], EC 3.5.4.4
   Adenosine + H2O => Inosine + Ammonia  (extracellular space)
   Genes: ada

11. ATP:adenosine 5'-phosphotransferase [nucleus], EC 2.7.1.20, 2.7.1.74
   Adenosine + ATP <=> ADP + AMP  (nucleoplasm)
   Genes: zgc:110540 or dck

12. GDP phosphohydrolase [plasma membrane], EC 3.6.1.42, 3.6.1.5, 3.6.1.6
   GDP + H2O => GMP + Phosphate  (extracellular space)
   Genes: cant1a or entpd8 or entpd1 or cant1b or entpd6 or entpd3

13. Guanosine 5'-monophosphate phosphohydrolase [plasma membrane], EC 3.1.3.5
   GMP + H2O => Guanosine + Phosphate  (extracellular space)
   Genes: nt5e

14. ATP:GDP phosphotransferase [mitochondria], EC 2.7.4.6
   ATP + GDP <=> ADP + GTP  (mitochondrial matrix)
   Genes: nme6

15. GTP phosphohydrolase [plasma membrane], EC 3.6.1.15, 3.6.1.5, 3.6.5.1
   GTP + H2O => GDP + Phosphate  (extracellular space)
   Genes: entpd8 or entpd1 or entpd3

16. 3'-Phospho-5'-adenylyl sulfate 3'-phosphohydrolase [cytosol], EC 3.1.3.7
   H2O + 3'-Phosphoadenylyl sulfate => Adenosine 5'-phosphosulfate + Phosphate  (cytoplasm)
   Genes: bpnt1

17. Cytidine-5'-monophosphate phosphohydrolase [plasma membrane], EC 3.1.3.5, 3.1.3.91
   CMP + H2O => Cytidine + Phosphate  (extracellular space)
   Genes: nt5e

18. ATP:CMP phosphotransferase [mitochondria], EC 2.7.4.14, 2.7.4.25
   ATP + CMP <=> ADP + CDP  (mitochondrial matrix)
   Genes: cmpk2

19. ATP:CDP phosphotransferase [mitochondria], EC 2.7.4.6
   ATP + CDP <=> ADP + CTP  (mitochondrial matrix)
   Genes: nme6

20. ATP:sulfate adenylyltransferase [cytosol], EC 2.7.7.4
   ATP + Sulfate => Adenosine 5'-phosphosulfate + Diphosphate  (cytoplasm)
   Genes: papss2a or papss2b or papss1

21. ATP:IDP phosphotransferase [mitochondria], EC 2.7.4.6
   ATP + IDP <=> ADP + ITP  (mitochondrial matrix)
   Genes: nme6

22. IDP phosphohydrolase [plasma membrane], EC 3.6.1.5, 3.6.1.6, 3.6.1.64
   H2O + IDP => IMP + Phosphate  (extracellular space)
   Genes: cant1a or entpd8 or entpd1 or cant1b or entpd6 or entpd3

23. ADP-ribose ribophosphohydrolase [mitochondria], EC 3.6.1.13
   ADPribose + H2O => AMP + Ribose 5-phosphate  (mitochondrial matrix)
   Genes: nudt9

24. ATP:dADP phosphotransferase [mitochondria], EC 2.7.4.6
   ATP + DADP <=> ADP + DATP  (mitochondrial matrix)
   Genes: nme6

25. ATP:dCMP phosphotransferase [mitochondria], EC 2.7.4.13, 2.7.4.14, 2.7.4.25
   ATP + DCMP => ADP + DCDP  (mitochondrial matrix)
   Genes: cmpk2

26. ATP:dCDP phosphotransferase [mitochondria], EC 2.7.4.6
   ATP + DCDP <=> ADP + DCTP  (mitochondrial matrix)
   Genes: nme6

27. ATP:deoxycitidine 5'-phosphotransferase [nucleus], EC 2.7.1.145, 2.7.1.213, 2.7.1.74
   ATP + Deoxycytidine => ADP + DCMP  (nucleoplasm)
   Genes: zgc:110540 or dck

28. ATP:dGDP phosphotransferase [mitochondria], EC 2.7.4.6
   ATP + DGDP <=> ADP + DGTP  (mitochondrial matrix)
   Genes: nme6

29. ATP:deoxyguanosine 5'-phosphotransferase [mitochondria], EC 2.7.1.113, 2.7.1.145, 2.7.1.74
   ATP + Deoxyguanosine => ADP + DGMP  (mitochondrial matrix)
   Genes: dguok

30. ATP:dTDP phosphotransferase [mitochondria], EC 2.7.4.6
   ATP + DTDP <=> ADP + DTTP  (mitochondrial matrix)
   Genes: nme6

31. ATP:dUDP phosphotransferase [mitochondria], EC 2.7.4.6
   ATP + DUDP <=> ADP + DUTP  (mitochondrial matrix)
   Genes: nme6

32. Deoxyadenosine aminohydrolase [plasma membrane], EC 3.5.4.4
   Deoxyadenosine + H2O => Deoxyinosine + Ammonia  (extracellular space)
   Genes: ada

33. ATP:dIDP phosphotransferase [cytosol], EC 2.7.4.6
   ATP + DIDP <=> ADP + DITP  (cytoplasm)
   Genes: nme2b.1 or nme3 or nme7 or nme2a or nme5

34. ATP:dIDP phosphotransferase [mitochondria], EC 2.7.4.6
   ATP + DIDP <=> ADP + DITP  (mitochondrial matrix)
   Genes: nme6

35. ATP:cytidine 5'-phosphotransferase [cytosol], EC 2.7.1.213, 2.7.1.48
   ATP + Cytidine => ADP + CMP  (mitochondrial matrix)
   Genes: uck2b or uck1 or uckl1b or uck2a

Genes: entpd8, entpd1, entpd3, entpd5a, cant1a, cant1b, entpd6, nme6, cmpk2, ampd3b, ampd1, ampd3a, ampd2b, nt5e, zgc:110540, dck, bpnt1, papss2a, papss2b, papss1, nudt9, ada, dguok, nme2b.1, nme3, nme7, nme2a, nme5, uck2b, uck1, uckl1b, uck2a